One subsystem of Model Exported from COBRA Toolbox (emilpaulitz/PCM), a genome-scale metabolic model of an organism or community that the file does not name: 5 reactions and 3 genes.

1. ATP:dCDP phosphotransferase, EC 2.7.4.6
   Adenosine 5-triphosphate + H+, proton + dCDP <-> Adenosine 5-diphosphate + dCTP  (chloroplast)
   Genes: At4g11010 or At4g23900 or At5g63310

2. ATP:dTDP phosphotransferase, EC 2.7.4.6
   Adenosine 5-triphosphate + H+, proton + dTDP <-> Adenosine 5-diphosphate + dTTP  (chloroplast)
   Genes: At4g11010 or At4g23900 or At5g63310

3. ATP:dUDP phosphotransferase, EC 2.7.4.6
   Adenosine 5-triphosphate + dUDP <-> Adenosine 5-diphosphate + dUTP  (chloroplast)
   Genes: At4g11010 or At4g23900 or At5g63310

4. dUTP nucleotidohydrolase, EC 3.6.1.23
   H2O, water + H+, proton + dUTP -> Diphosphate, Pyrophosphate + dUMP  (chloroplast)
   Note: Evidence and GPR from Uniprot or BRENDA

5. ATP:dTMP phosphotransferase, EC 2.7.4.12, 2.7.4.9
   Adenosine 5-triphosphate + H+, proton + dTMP -> Adenosine 5-diphosphate + dTDP  (chloroplast)
   Note: Imported from aragem model, gpr from Uniprot

Subsystem: MetaCyc:pyrimidine deoxyribonucleotides de novo biosynthesis I